Cardiolipin Biosynthesis CL(8:0/a-13:0/19:0/22:0) (SMP0347949)

Organism: Homo sapiens
Category: Metabolite Pathway / Metabolic

Summary
Cardiolipin (CL) is an important component of the inner mitochondrial membrane where it constitutes about 20% of the total lipid composition. It is essential for the optimal function of numerous enzymes that are involved in mitochondrial energy metabolism (Wikipedia). Cardiolipin biosynthesis occurs mainly in the mitochondria, but there also exists an alternative synthesis route for CDP-diacylglycerol that takes place in the endoplasmic reticulum. This second route may supplement this pathway. All membrane-localized enzymes are coloured dark green in the image. First, dihydroxyacetone phosphate (or glycerone phosphate) from glycolysis is used by the cytosolic enzyme glycerol-3-phosphate dehydrogenase [NAD(+)] to synthesize sn-glycerol 3-phosphate. Second, the mitochondrial outer membrane enzyme glycerol-3-phosphate acyltransferase esterifies an acyl-group to the sn-1 position of sn-glycerol 3-phosphate to form 1-acyl-sn-glycerol 3-phosphate (lysophosphatidic acid or LPA). Third, the enzyme 1-acyl-sn-glycerol-3-phosphate acyltransferase converts LPA into phosphatidic acid (PA or 1,2-diacyl-sn-glycerol 3-phosphate) by esterifying an acyl-group to the sn-2 position of the glycerol backbone. PA is then transferred to the inner mitochondrial membrane to continue cardiolipin synthesis. Fourth, magnesium-dependent phosphatidate cytidylyltransferase catalyzes the conversion of PA into CDP-diacylglycerol. Fifth, CDP-diacylglycerol--glycerol-3-phosphate 3-phosphatidyltransferase synthesizes phosphatidylglycerophosphate (PGP). Sixth, phosphatidylglycerophosphatase and protein-tyrosine phosphatase dephosphorylates PGP to form phosphatidylglycerol (PG). Last, cardiolipin synthase catalyzes the synthesis of cardiolipin by transferring a phosphatidyl group from a second CDP-diacylglycerol to PG. It requires a divalent metal cation cofactor.

Proteins
Glycerol-3-phosphate dehydrogenase [NAD(+)], cytoplasmic (GPD1, P21695); 1-Acyl-sn-glycerol-3-phosphate acyltransferase epsilon (AGPAT5, Q9NUQ2); Phosphatidate cytidylyltransferase 2 (CDS2, O95674); CDP-diacylglycerol--glycerol-3-phosphate 3-phosphatidyltransferase, mitochondrial (PGS1, Q32NB8); Phosphatidylglycerophosphatase and protein-tyrosine phosphatase 1 (PTPMT1, Q8WUK0); Cardiolipin synthase (CRLS1, Q9UJA2); Glycerol-3-phosphate acyltransferase

Genes in the diagram
GPAM

Metabolites
Anteisotridecanoyl-CoA; Coenzyme A; Cytidine monophosphate; Cytidine triphosphate; Dihydroxyacetone phosphate; Glycerol 3-phosphate; Hydrogen Ion; LysoPA(8:0/0:0); NAD; NADH; Octanoyl-CoA; PA(8:0/a-13:0); PG(16:0/16:0); Phosphate; Pyrophosphate; Water

Reactions among these elements
1. Dihydroxyacetone phosphate + NADH => Glycerol 3-phosphate + NAD; enzyme: Glycerol-3-phosphate dehydrogenase [NAD(+)], cytoplasmic (GPD1)
2. Octanoyl-CoA + Glycerol 3-phosphate => Coenzyme A + LysoPA(8:0/0:0); enzyme: Glycerol-3-phosphate acyltransferase (GPAM)
3. LysoPA(8:0/0:0) + Anteisotridecanoyl-CoA => Coenzyme A + PA(8:0/a-13:0); enzyme: 1-Acyl-sn-glycerol-3-phosphate acyltransferase epsilon

References
PMID 16678169, PMID 21173190, PMID 22409430, PMID 16460752, PMID 24549054, PMID 7772607, PMID 14702039, PMID 17974005